One subsystem of blankName (saracardoso/Metabolic_Models), a genome-scale metabolic model of Homo sapiens: 11 reactions and 8 genes.

1. MAR04064, EC 3.1.3.74
   H2O + pyridoxal-phosphate -> Pi + pyridoxal  (cytosol)
   Genes: SH3BP1 or ENSG00000100101 or PHOSPHO2 or KLHL23 or PDXP
   Evidence: PMID 1322411, 14522954
   KEGG R00173; MetaNetX MNXR103368 Closed in the default model.

2. MAR04065, EC 2.7.1.35
   ATP + pyridoxal -> ADP + H+ + pyridoxal-phosphate  (cytosol)
   Genes: PDXK
   Evidence: PMID 6088736
   KEGG R00174; MetaNetX MNXR103361

3. MAR04071, EC 1.1.3.12, 1.4.3.5
   H2O2 + pyridoxal <-> O2 + pyridoxine  (cytosol)
   Genes: PNPO
   Evidence: PMID 6088736, 9601034
   Rhea 15036, 15033; KEGG R01711; MetaNetX MNXR103363

4. MAR04066, EC 2.7.1.35
   ATP + pyridoxine -> ADP + H+ + pyridoxine-phosphate  (cytosol)
   Genes: PDXK
   Evidence: PMID 6088736
   KEGG R01909; MetaNetX MNXR103362

5. MAR04067, EC 1.4.3.5
   O2 + pyridoxine-phosphate -> H2O2 + pyridoxal-phosphate  (cytosol)
   Genes: PNPO
   Evidence: PMID 6088736, 9601034
   KEGG R00278; MetaNetX MNXR102438

6. MAR08725, EC 3.1.3.74
   H2O + pyridoxine-phosphate -> Pi + pyridoxine  (cytosol)
   Genes: PHOSPHO2 or PDXP
   KEGG R01911; MetaNetX MNXR102440

7. MAR08102, EC 1.2.3.1
   H2O + O2 + pyridoxal -> 4-pyridoxate + H2O2  (cytosol)
   Genes: AOX1
   KEGG R01709; MetaNetX MNXR103360, MNXR107137

8. MAR04068, EC 2.7.1.35
   ATP + pyridoxamine -> ADP + H+ + pyridoxamine-phosphate  (cytosol)
   Genes: PDXK
   Evidence: PMID 6088736
   KEGG R02493; MetaNetX MNXR103357

9. MAR04069, EC 1.4.3.5
   H2O + O2 + pyridoxamine-phosphate -> H+ + H2O2 + NH3 + pyridoxal-phosphate  (cytosol)
   Genes: PNPO
   Evidence: PMID 6088736, 9601034
   KEGG R00277; MetaNetX MNXR103355

10. MAR08724, EC 3.1.3.74
   H2O + pyridoxamine-phosphate -> Pi + pyridoxamine  (cytosol)
   Genes: PHOSPHO2 or PDXP
   KEGG R02494; MetaNetX MNXR100763

11. MAR04070, EC 1.4.3.5
   H2O + O2 + pyridoxamine -> H+ + H2O2 + NH3 + pyridoxal  (cytosol)
   Genes: PNPO
   Evidence: PMID 6088736, 9601034
   KEGG R01710; MetaNetX MNXR103367

Subsystem: Vitamin B6 metabolism